Transport, Outer Membrane Porin in an organism or community that the file does not name
Subsystem of CP061335 (sDiegoMart/coralme), a genome-scale metabolic model of an organism or community that the file does not name. It holds 113 reactions and 6 genes.
The model file names no subsystems; reactions are grouped by the subsystem or pathway that their identifiers have in BiGG, VMH, KEGG or MetaCyc, so a group may be only a fragment of its pathway.

1. 4-aminobutyrate transport via diffusion (extracellular to periplasm) (ABUTtex)
   4-Aminobutanoate [extracellular space] <-> 4-Aminobutanoate [periplasm]

2. Cisaconitat transport via diffusion extracellular to periplasm (ACONCtex)
   Cis-Aconitate [extracellular space] <-> Cis-Aconitate [periplasm]
   Genes: G_PA14_54520 [ICJ54_22215]

3. Acetate transport via diffusion (extracellular to periplasm) (ACtex)
   Acetate [extracellular space] <-> Acetate [periplasm]

4. Adenine transport via diffusion (extracellular to periplasm) (ADEtex)
   Adenine [extracellular space] <-> Adenine [periplasm]

5. Alpha-ketoglutarate transport via diffusion (extracellular to periplasm) (AKGtex)
   2-Oxoglutarate [extracellular space] <-> 2-Oxoglutarate [periplasm]

6. L-alanine transport via diffusion (extracellular to periplasm) (ALAtex)
   L-Alanine [extracellular space] <-> L-Alanine [periplasm]

7. Allantoin transport via diffusion (extracellular to periplasm) (ALLTNtex)
   Allantoin [extracellular space] <-> Allantoin [periplasm]

8. L-arabinose transport via diffusion (extracellular to periplasm) (ARBtex)
   L-Arabinose [extracellular space] <-> L-Arabinose [periplasm]

9. L-aspartate transport via diffusion (extracellular to periplasm) (ASPtex)
   L-Aspartate [extracellular space] <-> L-Aspartate [periplasm]

10. Calcium (Ca+2) transport via diffusion (extracellular to periplasm) (CA2tex), EC 3.6.3.8
   Calcium [extracellular space] <-> Calcium [periplasm]

11. Cadmium (Cd+2) transport via diffusion (extracellular to periplasm) (CD2tex)
   Cadmium [extracellular space] <-> Cadmium [periplasm]

12. Citrate transport via diffusion (extracellular to periplasm) (CITtex)
   Citrate [extracellular space] <-> Citrate [periplasm]
   Genes: G_PA14_54520 [ICJ54_22215]

13. Chloride (Cl-1) transport via diffusion (extracellular to periplasm) (CLtex)
   Chloride [extracellular space] <-> Chloride [periplasm]

14. Chloramphenicol transport via diffusion (extracellular to periplasm) (CMtex)
   Chloramphenicol [extracellular space] <-> Chloramphenicol [periplasm]

15. CO2 transport via diffusion (extracellular to periplasm) (CO2tex)
   CO2 [extracellular space] <-> CO2 [periplasm]
   Genes: G_PA_s0001 [PA_s0001]

16. Cobalt (Co+2) transport via diffusion (extracellular to periplasm) (COBALT2tex)
   Co2+ [extracellular space] <-> Co2+ [periplasm]

17. L-carnitine transport via diffusion (extracellular to periplasm) (CRNtex)
   L-Carnitine [extracellular space] <-> L-Carnitine [periplasm]

18. Cytosine transport via diffusion (extracellular to periplasm) (CSNtex)
   Cytosine [extracellular space] <-> Cytosine [periplasm]

19. Copper (Cu+2) transport via diffusion (extracellular to periplasm) (CU2tex)
   Cu2+ [extracellular space] <-> Cu2+ [periplasm]

20. Copper (Cu+1) transport via diffusion (extracellular to periplasm) (CUtex)
   Cu+ [extracellular space] <-> Cu+ [periplasm]

21. D-lactate transport via diffusion (extracellular to periplasm) (D_LACtex)
   D-Lactate [extracellular space] <-> D-Lactate [periplasm]

22. Ethanolamine transport via diffusion (extracellular) (ETHAtex)
   Ethanolamine [extracellular space] <-> Ethanolamine [periplasm]

23. Ethanol transport via diffusion (extracellular to periplasm) (ETOHtex)
   Ethanol [extracellular space] <-> Ethanol [periplasm]

24. Iron (II) transport via diffusion (extracellular to periplasm) (FE2tex)
   Fe2+ [extracellular space] <-> Fe2+ [periplasm]

25. Formate transport via diffusion (extracellular to periplasm) (FORtex)
   Formate [extracellular space] <-> Formate [periplasm]

26. Fumarate transport via diffusion (extracellular to periplasm) (FUMtex)
   Fumarate [extracellular space] <-> Fumarate [periplasm]

27. Glycero-3-phosphocholine transport via diffusion (extracellular to periplasm) (G3PCtex)
   Sn-Glycero-3-phosphocholine [extracellular space] <-> Sn-Glycero-3-phosphocholine [periplasm]

28. Glycero-3-phospho-1-inositol transport via diffusion (extracellular to periplasm) (G3PItex)
   Sn-Glycero-3-phospho-1-inositol [extracellular space] <-> Sn-Glycero-3-phospho-1-inositol [periplasm]

29. Glycerophosphserine transport via diffusion (extracellular to periplasm) (G3PStex)
   Glycerophosphoserine [extracellular space] <-> Glycerophosphoserine [periplasm]

30. D-galactonate transport via diffusion (extracellular to periplasm) (GALCTNtex)
   D-Galactonate [extracellular space] <-> D-Galactonate [periplasm]

31. D-galactarte transport via diffusion (extracellular to periplasm) (GALCTtex)
   D-Galactarate [extracellular space] <-> D-Galactarate [periplasm]

32. D-galacturonate transport via diffusion (extracellular to periplasm) (GALURtex)
   D-Galacturonate [extracellular space] <-> D-Galacturonate [periplasm]

33. D-glucarate transport via diffusion (extracellular to periplasm) (GLCRtex)
   D-Glucarate [extracellular space] <-> D-Glucarate [periplasm]

34. Glucose transport via diffusion (extracellular to periplasm) (GLCtex)
   D-Glucose [extracellular space] <-> D-Glucose [periplasm]
   Genes: G_PA14_23030 [ICJ54_07090]

35. D-glucuronat transport via diffusion (extracellular to periplasm) (GLCURtex)
   D-Glucuronate [extracellular space] <-> D-Glucuronate [periplasm]

36. Glyceraldehyde transport via diffusion (extracellular to periplasm) (GLYALDtex)
   D-Glyceraldehyde [extracellular space] <-> D-Glyceraldehyde [periplasm]

37. Glycine betaine transport via diffusion (extracellular to periplasm) (GLYBtex)
   Glycine betaine [extracellular space] <-> Glycine betaine [periplasm]

38. Glycerol-2-phosphate transport via diffusion (extracellular to periplasm) (GLYC2Ptex)
   Glycerol 2-phosphate [extracellular space] <-> Glycerol 2-phosphate [periplasm]

39. Glycerol transport via diffusion (extracellular to periplasm) (GLYCtex)
   Glycerol [extracellular space] <-> Glycerol [periplasm]
   Genes: G_PA14_23030 [ICJ54_07090]

40. H2O transport via diffusion (extracellular to periplasm) (H2Otex)
   H2O [extracellular space] <-> H2O [periplasm]
   Genes: G_PA_s0001 [PA_s0001]

41. Hydrogen transport via diffusion (extracellular to periplasm) (H2tex)
   H2 [extracellular space] <-> H2 [periplasm]

42. Mercury (Hg+2) transport via diffusion (extracellular to periplasm) (HG2tex)
   Hg2+ [extracellular space] <-> Hg2+ [periplasm]

43. L-histidine transport via diffusion (extracellular to periplasm) (HIStex)
   L-Histidine [extracellular space] <-> L-Histidine [periplasm]
   Genes: G_PA14_02020 [ICJ54_06180]

44. L-homoserine transport via diffusion (extracellular to periplasm) (HOMtex)
   L-Homoserine [extracellular space] <-> L-Homoserine [periplasm]

45. Proton transport via diffusion (extracellular to periplasm) (Htex)
   H+ [extracellular space] <-> H+ [periplasm]

46. Hypoxanthine transport via diffusion (extracellular to periplasm) (HYXNtex)
   Hypoxanthine [extracellular space] <-> Hypoxanthine [periplasm]

47. Citrate transport via diffusion extracellular to periplasm (ICITtex)
   Isocitrate [extracellular space] <-> Isocitrate [periplasm]
   Genes: G_PA14_54520 [ICJ54_22215]

48. L-isoleucine transport via diffusion (extracellular to periplasm) (ILEtex)
   L-Isoleucine [extracellular space] <-> L-Isoleucine [periplasm]

49. Inositol transport via diffusion (extracellular to periplasm) (INSTtex)
   Myo-Inositol [extracellular space] <-> Myo-Inositol [periplasm]

50. Potassium transport via diffusion (extracellular to periplasm) (Ktex)
   Potassium [extracellular space] <-> Potassium [periplasm]

51. L-leucine transport via diffusion (extracellular to periplasm) (LEUtex)
   L-Leucine [extracellular space] <-> L-Leucine [periplasm]

52. L-lactate transport via diffusion (extracellular to periplasm) (L_LACtex)
   L-Lactate [extracellular space] <-> L-Lactate [periplasm]

53. Malate transport via diffusion (extracellular to periplasm) (MALtex)
   L-Malate [extracellular space] <-> L-Malate [periplasm]

54. Methanol transport via diffusion (extracellular to periplasm) (MEOHtex)
   Methanol [extracellular space] <-> Methanol [periplasm]
   Genes: G_PA_s0001 [PA_s0001]

55. Magnesium (Mg+2) transport via diffusion (extracellular to periplasm) (MG2tex)
   Magnesium [extracellular space] <-> Magnesium [periplasm]

56. Manganese (Mn+2) transport via diffusion (extracellular to periplasm) (MNtex)
   Mn2+ [extracellular space] <-> Mn2+ [periplasm]

57. Molybdate transport via diffusion (extracellular to periplasm) (MOBDtex)
   Molybdate [extracellular space] <-> Molybdate [periplasm]

58. Sodium transport via diffusion (extracellular to periplasm) (NAtex)
   Sodium [extracellular space] <-> Sodium [periplasm]

59. Ammonia transport via diffusion (extracellular to periplasm) (NH4tex)
   Ammonium [extracellular space] <-> Ammonium [periplasm]

60. Nickel transport via diffusion (extracellular to periplasm) (NI2tex)
   Nickel [extracellular space] <-> Nickel [periplasm]

61. Nitrite transport via diffusion (extracellular to periplasm) (NO2tex)
   Nitrite [extracellular space] <-> Nitrite [periplasm]

62. Nitric oxide transport via diffusion (extracellular to periplasm) (NOtex)
   Nitric oxide [extracellular space] <-> Nitric oxide [periplasm]

63. Oxaloacetate transport via diffusion extracellular to periplasm (OAAtex), EC 5.3.2.2
   Oxaloacetate [extracellular space] <-> Oxaloacetate [periplasm]

64. Orotate transport via diffusion (extracellular to periplasm) (OROTtex)
   Orotate [extracellular space] <-> Orotate [periplasm]

65. L-phenylalanine transport via diffusion (extracellular to periplasm) (PHEtex)
   L-Phenylalanine [extracellular space] <-> L-Phenylalanine [periplasm]

66. Phosphate transport via diffusion (extracellular to periplasm) (PItex)
   Phosphate [extracellular space] <-> Phosphate [periplasm]
   Genes: G_PA14_21620 [ICJ54_01895]

67. Propionate transport via diffusion (PPAtex)
   Propionate (n-C3:0) [extracellular space] <-> Propionate (n-C3:0) [periplasm]

68. 3-phenylpropionate transport via diffusion (extracellular to periplasm) (PPPNtex)
   Phenylpropanoate [extracellular space] <-> Phenylpropanoate [periplasm]

69. Phosphonate transport via diffusion (extracellular to periplasm) (PPTtex)
   Phosphonate [extracellular space] <-> Phosphonate [periplasm]

70. L-proline transport via diffusion (extracellular to periplasm) (PROtex)
   L-Proline [extracellular space] <-> L-Proline [periplasm]
   Genes: G_PA14_29220 [ICJ54_01090]

71. Pyruvate transport via diffusion (extracellular to periplasm) (PYRtex)
   Pyruvate [extracellular space] <-> Pyruvate [periplasm]

72. Ribose transport via diffusion (extracellular to periplasm) (RIBtex)
   D-Ribose [extracellular space] <-> D-Ribose [periplasm]

73. Sulfite transport via diffusion (extracellular to periplasm) (SO3tex)
   Sulfite [extracellular space] <-> Sulfite [periplasm]

74. Sulfate transport via diffusion (extracellular to periplasm) (SO4tex)
   Sulfate [extracellular space] <-> Sulfate [periplasm]

75. Succinate transport via diffusion (extracellular to periplasm) (SUCCtex)
   Succinate [extracellular space] <-> Succinate [periplasm]

76. D-tartrate transport via diffusion (extracellular to periplasm) (TARTRDtex)
   D-tartrate [extracellular space] <-> D-tartrate [periplasm]

77. L-tryptophan transport via diffusion (extracellular to periplasm) (TRPtex)
   L-Tryptophan [extracellular space] <-> L-Tryptophan [periplasm]

78. Thiosulfate transport via diffusion (extracellular to periplasm) (TSULtex)
   Thiosulfate [extracellular space] <-> Thiosulfate [periplasm]

79. Tetracycline transport via diffusion (extracellular to periplasm) (TTRCYCtex)
   Tetracycline [extracellular space] <-> Tetracycline [periplasm]

80. Urea transport via diffusion (extracellular to periplasm) (UREAtex)
   Urea [extracellular space] <-> Urea [periplasm]

81. L-valine transport via diffusion (extracellular to periplasm) (VALtex)
   L-Valine [extracellular space] <-> L-Valine [periplasm]

82. Xanthine transport via diffusion (extracellular to periplasm) (XANtex)
   Xanthine [extracellular space] <-> Xanthine [periplasm]

83. Zinc (Zn+2) transport via diffusion (extracellular to periplasm) (Zn2tex)
   Zinc [extracellular space] <-> Zinc [periplasm]

84. L-asparagine transport via diffusion (extracellular to periplasm) (ASNtex)
   L-Asparagine [extracellular space] <-> L-Asparagine [periplasm]

85. Arsenite transport via diffusion (extracellular to periplasm) (ASO3tex)
   Arsenite [extracellular space] <-> Arsenite [periplasm]

86. L-glutamine transport via diffusion (extracellular to periplasm) (GLNtex)
   L-Glutamine [extracellular space] <-> L-Glutamine [periplasm]

87. D-Malate transport via diffusion (extracellular to periplasm) (MALDtex)
   D-Malate [extracellular space] <-> D-Malate [periplasm]

88. Deoxyinosine transport via diffusion (extracellular to periplasm) (DINStex)
   Deoxyinosine [extracellular space] <-> Deoxyinosine [periplasm]

89. Cytidine transport via diffusion (extracellular to periplasm) (CYTDtex)
   Cytidine [extracellular space] <-> Cytidine [periplasm]

90. Thiamine transport via diffusion (extracellular to periplasm) (THMtex)
   Thiamin [extracellular space] <-> Thiamin [periplasm]

91. Deoxyguanosine transport via diffusion (extracellular to periplasm) (DGSNtex)
   Deoxyguanosine [extracellular space] <-> Deoxyguanosine [periplasm]

92. L-ascorbate transport via diffusion (extracellular to periplasm) (ASCBtex)
   L-Ascorbate [extracellular space] <-> L-Ascorbate [periplasm]

93. D-gluconate transport via diffusion (extracellular to periplasm) (GLCNtex)
   D-Gluconate [extracellular space] <-> D-Gluconate [periplasm]

94. H2s transport via diffusion (extracellular to periplasm) (H2Stex)
   Hydrogen sulfide [extracellular space] <-> Hydrogen sulfide [periplasm]

95. L-methionine transport via diffusion (extracellular to periplasm) (METtex)
   L-Methionine [extracellular space] <-> L-Methionine [periplasm]

96. Uracil transport via diffusion (extracellular to periplasm) (URAtex)
   Uracil [extracellular space] <-> Uracil [periplasm]

97. Shikimate transport via diffusion (extracellular to periplasm) (SKMtex)
   Shikimate [extracellular space] <-> Shikimate [periplasm]

98. D-methionine transport via diffusion (extracellular to periplasm) (METDtex)
   D-Methionine [extracellular space] <-> D-Methionine [periplasm]

99. Oxygen transport via diffusion (extracellular to periplasm) (O2tex)
   O2 [extracellular space] <-> O2 [periplasm]
   Genes: G_PA_s0001 [PA_s0001]

100. L-serine transport via diffusion (extracellular to periplasm) (SERtex)
   L-Serine [extracellular space] <-> L-Serine [periplasm]

101. Ornithine transport via diffusion (extracellular to periplasm) (ORNtex)
   Ornithine [extracellular space] <-> Ornithine [periplasm]

102. Butyrate transport via diffusion (extracellular to periplasm) (BUTtex)
   Butyrate (n-C4:0) [extracellular space] <-> Butyrate (n-C4:0) [periplasm]

103. D-Alanine transport via diffusion (extracellular to periplasm) (DALAtex)
   D-Alanine [extracellular space] <-> D-Alanine [periplasm]

104. Nitrate transport via diffusion (extracellular to periplasm) (NO3tex)
   Nitrate [extracellular space] <-> Nitrate [periplasm]

105. Glycolate transport via diffusion (extracellular to periplasm) (GLYCLTtex)
   Glycolate [periplasm] -> Glycolate [extracellular space]

106. Hydrogen peroxide transport via diffusion (external) (H2O2tex)
   H2O2 [extracellular space] <-> Hydrogen peroxide [periplasm]

107. Tyramine transport via diffusion (extracellular to periplasm) (TYMtex)
   Tyramine [extracellular space] <-> Tyramine [periplasm]

108. Acetoacetate transport via diffusion (extracellular to periplasm) (ACACtex)
   Acetoacetate [extracellular space] <-> Acetoacetate [periplasm]

109. Beta-alanine transport via diffusion (extracellular to periplasm) (BALAtex)
   Beta-Alanine [extracellular space] <-> Beta-Alanine [periplasm]

110. D-fructose transport via diffusion (extracellular to periplasm) (FRUtex)
   D-Fructose [extracellular space] <-> D-Fructose [periplasm]
   Genes: G_PA14_23030 [ICJ54_07090] or G_PA14_23030 [ICJ54_07090]

111. Putrescine transport via diffusion (extracellular to periplasm) (PTRCtex)
   Putrescine [extracellular space] <-> Putrescine [periplasm]

112. Spermidine transport via diffusion (extracellular to periplasm) (SPMDtex)
   Spermidine [extracellular space] <-> Spermidine [periplasm]

113. Sucrose transport transport via diffusion (extracellular to periplasm) (SUCRtex)
   Sucrose [extracellular space] <-> Sucrose [periplasm]